Complex alcohol metabolism in Saccharomyces cerevisiae S288C
Subsystem of The Consensus Genome-Scale Metabolic Model of Yeast (vttresearch/Comp2GPR), a genome-scale metabolic model of Saccharomyces cerevisiae S288C. It holds 21 reactions and 16 genes.

- (2R,3S)-3-isopropylmalate + S-adenosyl-L-methionine → 3-hydroxy-2-isopropyl-4-methoxy-4-oxobutanoate + S-adenosyl-L-homocysteine in the cytoplasm. 3-isopropylmalate 3-methyltransferase (EC 2.1.1.145), encoded by TMT1. PMID 15147181.
- 3-methyl-2-oxobutanoate + H+ → CO2 + isobutyraldehyde in the cytoplasm. 3-methyl-2-oxobutanoate decarboxylase (EC 4.1.1.-, 4.1.1.1, 4.1.1.43, 4.1.1.74), encoded by PDC6 or PDC1 or PDC5. PMID 12902239.
- H+ + isobutyraldehyde + NADH → isobutanol + NAD in the cytoplasm. aldehyde dehydrogenase (isobutyl alcohol, NAD) (EC 1.1.1.-, 1.1.1.1, 1.1.1.284), encoded by ADH5 or SFA1 or ADH1. PMID 12702265.
- acetyl-CoA + isobutanol → CoA + isobutyl acetate in the cytoplasm. alcohol acetyltransferase (isobutyl alcohol) (EC 2.3.1.84), encoded by ATF2 or ATF1. PMID 12957907.
- H2O + isobutyl acetate → acetate + H+ + isobutanol in the cytoplasm. isobutyl acetate-hydrolyzing esterase (EC 3.1.-.-), encoded by IAH1. PMID 10855721.
- H+ + isobutyraldehyde + NADPH → isobutanol + NADP(+) in the cytoplasm. aldehyde dehydrogenase (isobutyl alcohol, NADP) (EC 1.1.1.2), encoded by ADH7 or ADH6. PMID 11742541, 12423374.
- (S)-3-methyl-2-oxopentanoate + H+ → 2-methylbutanal + CO2 in the cytoplasm. 3-methyl-2-oxopentanoate decarboxylase (EC 4.1.1.-, 4.1.1.1, 4.1.1.43, 4.1.1.74), encoded by THI3 or PDC6 or PDC1 or PDC5. PMID 12902239.
- 2-methylbutanal + H+ + NADH → 2-methylbutanol + NAD in the cytoplasm. aldehyde dehydrogenase (2-methylbutanol, NAD) (EC 1.1.1.-, 1.1.1.1, 1.1.1.284), encoded by ADH5 or SFA1 or ADH1. PMID 12702265.
- 2-methylbutanol + acetyl-CoA → 2-methylbutyl acetate + CoA in the cytoplasm. alcohol acetyltransferase (2-methylbutanol) (EC 2.3.1.84), encoded by ATF2 or ATF1. PMID 12957907.
- 2-methylbutanal + H+ + NADPH → 2-methylbutanol + NADP(+) in the cytoplasm. aldehyde dehydrogenase (2-methylbutanol, NADP) (EC 1.1.1.-, 1.1.1.2), encoded by ADH7 or YPR1 or ADH6. PMID 12210903, 12423374.
- 4-methyl-2-oxopentanoate + H+ → 3-methylbutanal + CO2 in the cytoplasm. 4-methyl-2-oxopentanoate decarboxylase (EC 4.1.1.-), encoded by THI3. PMID 12902239. MetaNetX ID curated (PR #220)
- 3-methylbutanal + H+ + NADH → isoamylol + NAD in the cytoplasm. aldehyde dehydrogenase (isoamyl alcohol, NAD) (EC 1.1.1.-, 1.1.1.1, 1.1.1.284), encoded by ADH5 or SFA1 or ADH1. PMID 12702265. MetaNetX ID curated (PR #220)
- acetyl-CoA + isoamylol → CoA + isoamyl acetate in the cytoplasm. alcohol acetyltransferase (isoamyl alcohol) (EC 2.3.1.84), encoded by ATF2 or ATF1. PMID 12957907.
- H2O + isoamyl acetate → acetate + H+ + isoamylol in the cytoplasm. isoamyl acetate-hydrolyzing esterase (EC 3.1.-.-), encoded by IAH1. PMID 10855721.
- 3-methylbutanal + H+ + NADPH → isoamylol + NADP(+) in the cytoplasm. aldehyde dehydrogenase (isoamyl alcohol, NADP) (EC 1.1.1.2), encoded by ADH7 or ADH6. PMID 11742541, 12423374. MetaNetX ID curated (PR #220)
- 2-phenylethanol + acetyl-CoA → CoA + phenethyl acetate in the cytoplasm. alcohol acetyltransferase (phenylethanol alcohol) (EC 2.3.1.84), encoded by ATF2 or ATF1. PMID 12957907.
- 2-methylbutanal + H+ + NADH → 2-methylbutanol + NAD in the mitochondrion. aldehyde dehydrogenase (2-methylbutanol, NAD) (EC 1.1.1.1), encoded by ADH4 or ADH3. PMID 12499363.
- 3-methylbutanal + H+ + NADH → isoamylol + NAD in the mitochondrion. aldehyde dehydrogenase (isoamyl alcohol, NAD) (EC 1.1.1.1), encoded by ADH4 or ADH3. PMID 12499363. MetaNetX ID curated (PR #220)
- H+ + isobutyraldehyde + NADH → isobutanol + NAD in the mitochondrion. aldehyde dehydrogenase (isobutyl alcohol, NAD) (EC 1.1.1.1), encoded by ADH4 or ADH3. PMID 12499363.
- acetyl-CoA + ethanol → CoA + ethyl acetate in the cytoplasm. alcohol acetyltransferase (ethanol) (EC 2.3.1.84), encoded by ATF2 or ATF1. PMID 12957907.
- ethyl acetate + H2O → acetate + ethanol + H+ in the cytoplasm. ethyl acetate-hydrolyzing esterase (EC 3.1.-.-), encoded by IAH1. PMID 10855721.